DP (cumbof/muODE): Exchange and demand reactions
Organism: an organism or community that the file does not name
128 reactions.

Boundary reactions, extracellular space, both ways: Phosphate; Zn2+; L-Proline; Co2+; L-Threonine; Ni2+; fe3; H+; Na+; L-Tyrosine; L-Serine; NH3; Acetate; Ca2+; Cu2+; Fe2+; D-Fructose; K+; Sulfate; H2O; O2; H2S; Cl-; Mg; Mn2+; Riboflavin.
Boundary reactions, extracellular space, leaves the system: L-Glutamate; L-Lysine; L-Aspartate; L-Arginine; L-Glutamine; Ornithine; L-Leucine; L-Histidine; L-Valine; Maltose; Nitrate; L-Isoleucine; Carnitine; crotonobetaine; Uracil; Guanosine; L-Malate; Citrate; L-Alanine; L-Methionine; L-Cysteine; PAN; Pyruvate; Glycolate; Arsenite; L-Asparagine; Cd2+; Formate; Fumarate; Glycerol; Glycine; L-Lactate; L-Rhamnose; Succinate; L-Tryptophan; Putrescine; Cyanate; D-Lactate; Decanoate; ddca; Myristic acid; tetradecenoate; Palmitate; hexadecenoate; ocdca; octadecenoate; Hexanoate; octanoate; D-Galactonate; Hg2+; kdo2-lipid a; Pb; CoA; Benzoate; Taurine; Itaconate; methymenaquinol 7; methylmenaquinone 7; mql7; Menaquinone 7; D-Mannose; Oxalate; GTP; (2,1-beta-D-fructan); Deoxycholate; CO2; 5-Methylthio-D-ribose; Propionate; Urea; (R)-1,2-Propanediol; 1,2-Propanediol; Acetaldehyde; HCN; DMSO; Methyl sulfide; Ethanol; Formaldehyde; D-Glyceraldehyde; H2O2; H2; indol; Molybdate; Nitrous oxide; NO; Propanal; (CH3)3NO; MTTL; Methane; CO; Methanol; N2; hn; n-Butanol; Acetone; 1,3-Propanediol; Skatole; Xylose; 2-Oxoglutarate; Spermidine; GABA.
Boundary reactions, cytosol, leaves the system: p-Cresol; Biomass.